Biosynthesis of nucleotide sugars - Aliinostoc maniaoense TIOX60
KEGG pathway amat01250
Organism: Aliinostoc maniaoense TIOX60
The steps and any description are KEGG's general ones. This genome's genes are matched to them by orthology.
Only part of this genome's gene assignments is listed here.
Class: Pathway map

## UDP-GlcNAc biosynthesis, prokaryotes, Fru-6P => UDP-GlcNAc (module M00909, complete in this genome)
(1) D-Fructose 6-phosphate => D-Glucosamine 6-phosphate. Reaction R00768.
(2) D-Glucosamine 6-phosphate => alpha-D-Glucosamine 1-phosphate. Reaction R02060.
(3) alpha-D-Glucosamine 1-phosphate => N-Acetyl-alpha-D-glucosamine 1-phosphate. Acetyl-CoA + alpha-D-Glucosamine 1-phosphate <=> CoA + N-Acetyl-alpha-D-glucosamine 1-phosphate (R05332, EC 2.3.1.157). Catalysed by bifunctional UDP-N-acetylglucosamine pyrophosphorylase / glucosamine-1-phosphate N-acetyltransferase: glmU (ACPZ3T_12675).
(4) N-Acetyl-alpha-D-glucosamine 1-phosphate => UDP-N-acetyl-alpha-D-glucosamine. UTP + N-Acetyl-alpha-D-glucosamine 1-phosphate <=> Diphosphate + UDP-N-acetyl-alpha-D-glucosamine (R00416, EC 2.7.7.23). Catalysed by bifunctional UDP-N-acetylglucosamine pyrophosphorylase / glucosamine-1-phosphate N-acetyltransferase: glmU.

## Further reactions
Sedoheptulose 7-phosphate <=> D-glycero-beta-D-manno-Heptose 7-phosphate (R05645, EC 5.3.1.28). Catalysed by D-sedoheptulose 7-phosphate isomerase: gmhA (ACPZ3T_12920).
Sedoheptulose 7-phosphate <=> D-glycero-alpha-D-manno-Heptose 7-phosphate (R09769, EC 5.3.1.28). Catalysed by D-sedoheptulose 7-phosphate isomerase: gmhA.
UDP-glucose <=> UDP-alpha-D-galactose (R00291, EC 5.1.3.2). Catalysed by UDP-glucose 4-epimerase: galE (ACPZ3T_12530), galE (ACPZ3T_14225).

## Modules complete in this genome
UDP-GlcNAc biosynthesis, prokaryotes, Fru-6P => UDP-GlcNAc (M00909)
UDP-MurNAc biosynthesis, Fru-6P => UDP-MurNAc (M00995)
